AGORA2 Staphylococcus aureus subsp aureus IS 3: Terpenoid backbone biosynthesis
Organism: Staphylococcus aureus subsp aureus IS 3
8 reactions and 5 genes.

1. 1-deoxy-D-xylulose 5-phosphate synthase, EC 4.1.3.37
   Glyceraldehyde 3-phosphate + H+ + Pyruvate → CO2 + 1-deoxy-D-xylulose 5-phosphate  (cytosol)

2. geranylgeranyltranstransferase, EC 2.5.1.81
   2-trans,6-trans,10-trans-geranylgeranyl diphosphate(3-) + Isopentenyl diphosphate → all-trans-Pentaprenyl diphosphate + Diphosphate  (cytosol)
   Genes: IS3_RS16990 or IS3_RS17000

3. trans-pentaprenyltranstransferase, EC 2.5.1.90
   Isopentenyl diphosphate + all-trans-Pentaprenyl diphosphate → all-trans-Hexaprenyl diphosphate + Diphosphate  (cytosol)
   Genes: IS3_RS16990 or IS3_RS17000

4. trans-hexaprenyltranstransferase, EC 2.5.1.30
   all-trans-Hexaprenyl diphosphate + Isopentenyl diphosphate → all-trans-Heptaprenyl diphosphate + Diphosphate  (cytosol)
   Genes: IS3_RS16990 and IS3_RS17000

5. all-trans-Heptaprenyltransferase, EC 2.5.1.90
   all-trans-Heptaprenyl diphosphate + Isopentenyl diphosphate → all-trans-Octaprenyl diphosphate + Diphosphate  (cytosol)

6. 2-C-methyl-D-erythritol 4-phosphate cytidylyltransferase, EC 2.7.7.60
   2-C-methyl-D-erythritol 4-phosphate + CTP + H+ → 4-(cytidine 5-diphospho)-2-C-methyl-D-erythritol + Diphosphate  (cytosol)
   Genes: IS3_RS11425 or IS3_RS11405

7. 4-(cytidine 5-diphospho)-2-C-methyl-D-erythritol kinase, EC 2.7.1.148
   4-(cytidine 5-diphospho)-2-C-methyl-D-erythritol + ATP → 2-phospho-4-(cytidine 5-diphospho)-2-C-methyl-D-erythritol + ADP + H+  (cytosol)
   Genes: IS3_RS06685

8. prenyl transferase, EC 2.5.1.30
   Farnesyl diphosphate + 4 Isopentenyl diphosphate → all-trans-Heptaprenyl diphosphate + 4 Diphosphate  (cytosol)